Pyrimidine metabolism in Taylorella asinigenitalis MCE3
Subsystem of KBase model GCF_000226625.1, a genome-scale metabolic model of Taylorella asinigenitalis MCE3. It holds 30 reactions and 28 genes.
The model file names no subsystems; reactions are grouped by the subsystem or pathway that their identifiers have in BiGG, VMH, KEGG or MetaCyc, so a group may be only a fragment of its pathway.

1. ATP:CMP phosphotransferase, EC 2.7.4.14, 2.7.4.25
   ATP + CMP + H+ ⇌ ADP + CDP  (cytosol)
   Genes: TASI_RS02970

2. 2'-Deoxycytidine diphosphate:oxidized-thioredoxin 2'-oxidoreductase, EC 1.17.4.1
   CDP + trdrd → H2O + dCDP + trdox  (cytosol)
   Genes: TASI_RS03930 or TASI_RS03925

3. ATP:dCDP phosphotransferase, EC 2.7.4.6
   ATP + dCDP ⇌ ADP + dCTP  (cytosol)
   Genes: TASI_RS03705

4. dCTP aminohydrolase, EC 3.5.4.13
   H2O + H+ + dCTP → NH3 + dUTP  (cytosol)
   Genes: TASI_RS01565

5. ATP:dUDP phosphotransferase, EC 2.7.4.6
   ATP + dUDP ⇌ ADP + dUTP  (cytosol)
   Genes: TASI_RS03705

6. dUTP nucleotidohydrolase, EC 3.6.1.19, 3.6.1.23
   H2O + dUTP → PPi + 2 H+ + dUMP  (cytosol)
   Genes: TASI_RS05340

7. 2'-Deoxyuridine 5'-monophosphate phosphohydrolase, EC 3.1.3.5
   H2O + dUMP → Phosphate + Deoxyuridine  (cytosol)
   Genes: TASI_RS03605

8. 5,10-Methylenetetrahydrofolate:dUMP C-methyltransferase, EC 2.1.1.45
   5-10-Methylenetetrahydrofolate + dUMP → dTMP + Dihydrofolate  (cytosol)
   Genes: TASI_RS01595

9. ATP:dTMP phosphotransferase, EC 2.7.4.12, 2.7.4.13, 2.7.4.9
   ATP + H+ + dTMP ⇌ ADP + dTDP  (cytosol)
   Genes: TASI_RS04230

10. ATP:dTDP phosphotransferase, EC 2.7.4.6
   ATP + dTDP ⇌ ADP + TTP  (cytosol)
   Genes: TASI_RS03705

11. ATP:dCMP phosphotransferase, EC 2.7.4.14, 2.7.4.25
   ATP + H+ + dCMP ⇌ ADP + dCDP  (cytosol)
   Genes: TASI_RS02970

12. NADPH:oxidized-thioredoxin oxidoreductase, EC 1.6.4.5, 1.8.1.9
   NADPH + H+ + trdox ⇌ NADP + trdrd  (cytosol)
   Genes: TASI_RS05755 and TASI_RS01440

13. 2'-Deoxyuridine 5'-diphosphate:oxidized-thioredoxin 2'-oxidoreductase, EC 1.17.4.1
   UDP + trdrd → H2O + dUDP + trdox  (cytosol)
   Genes: TASI_RS03930 or TASI_RS03925

14. ATP:CDP phosphotransferase, EC 2.7.4.6
   ATP + CDP ⇌ ADP + CTP  (cytosol)
   Genes: TASI_RS03705

15. UTP:ammonia ligase(ADP-forming), EC 6.3.4.2
   ATP + NH3 + UTP ⇌ ADP + Phosphate + CTP + 2 H+  (cytosol)
   Genes: TASI_RS05130

16. CTP aminohydrolase, EC 3.5.4.13
   H2O + CTP + H+ → NH3 + UTP  (cytosol)
   Genes: TASI_RS01565

17. UTP:L-glutamine amido-ligase (ADP-forming), EC 6.3.4.2
   H2O + ATP + L-Glutamine + UTP → ADP + Phosphate + L-Glutamate + CTP + 2 H+  (cytosol)
   Genes: TASI_RS05130

18. ATP:UDP phosphotransferase, EC 2.7.4.6
   ATP + UDP ⇌ ADP + UTP  (cytosol)
   Genes: TASI_RS03705

19. Cytosine aminohydrolase, EC 3.5.4.1
   H2O + H+ + Cytosine → NH3 + Uracil  (cytosol)
   Genes: TASI_RS06395

20. uracil hydro-lyase (adding D-ribose 5-phosphate;pseudouridine-5'-phosphate-forming), EC 3.2.-.-, 4.2.1.70
   Uracil + ribose-5-phosphate → H2O + Pseudouridine 5'-phosphate  (cytosol)
   Genes: (TASI_RS05235 and TASI_RS04105 and TASI_RS03965) or (TASI_RS05260 and TASI_RS05275 and TASI_RS02580)

21. UMP:diphosphate phospho-alpha-D-ribosyltransferase, EC 2.4.2.9
   Uracil + PRPP → PPi + H+ + UMP  (cytosol)
   Genes: TASI_RS06520

22. ATP:UMP phosphotransferase, EC 2.7.4.14, 2.7.4.22, 2.7.4.4
   ATP + H+ + UMP → ADP + UDP  (cytosol)

23. Orotidine-5'-phosphate:diphosphate phospho-alpha-D-ribosyl-transferase, EC 2.4.2.10
   PRPP + Orotate → PPi + H+ + Orotidylic acid  (cytosol)
   Genes: TASI_RS06895

24. orotidine-5'-phosphate carboxy-lyase (UMP-forming), EC 4.1.1.23
   H+ + Orotidylic acid → CO2 + UMP  (cytosol)
   Genes: TASI_RS01725

25. (S)-Dihydroorotate amidohydrolase, EC 3.5.2.3
   H2O + S-Dihydroorotate ⇌ H+ + N-Carbamoyl-L-aspartate  (cytosol)
   Genes: TASI_RS01940 and TASI_RS06785

26. ITP:cytidine 5'-phosphotransferase, EC 2.7.1.48
   ITP + Cytidine ⇌ CMP + H+ + IDP  (cytosol)
   Genes: TASI_RS02970

27. 5-Methylcytosine aminohydrolase, EC 3.5.4.1
   H2O + H+ + 5-Methylcytosine → NH3 + Thymine  (cytosol)
   Genes: TASI_RS06395

28. P1,P4-bis(5'-uridyl)-tetraphosphate uridylohydrolase, EC 3.6.1.17
   H2O + UppppU → UTP + H+ + UMP  (cytosol)
   Genes: TASI_RS07710

29. hydrogen-carbonate:L-glutamine amido-ligase (ADP-forming, carbamate-phosphorylating), EC 6.3.5.5
   H2O + 2 ATP + L-Glutamine + H2CO3 → 2 ADP + Phosphate + L-Glutamate + 2 H+ + Carbamoylphosphate  (cytosol)
   Genes: TASI_RS05960 and TASI_RS05965

30. Carbamoyl-phosphate:L-aspartate carbamoyltransferase, EC 2.1.3.2
   L-Aspartate + Carbamoylphosphate → Phosphate + H+ + N-Carbamoyl-L-aspartate  (cytosol)
   Genes: TASI_RS06790

Genes: TASI_RS02970, TASI_RS03705, TASI_RS01725, TASI_RS06395, TASI_RS06895, TASI_RS01940, TASI_RS06785, TASI_RS05235, TASI_RS04105, TASI_RS03965, TASI_RS05260, TASI_RS05275, TASI_RS02580, TASI_RS06520, TASI_RS05130, TASI_RS06790, TASI_RS07710, TASI_RS01565, TASI_RS05960, TASI_RS05965, TASI_RS03930, TASI_RS03925, TASI_RS03605, TASI_RS05340, TASI_RS04230, TASI_RS05755, TASI_RS01440, TASI_RS01595